GCA_025147485.1 (dienerlab/2026_strain_course): gallate degradation III (anaerobic)
Organism: an organism or community that the file does not name
4 reactions and 4 genes.

1. acetyl-CoA:phosphate acetyltransferase (rxn00173_c0), EC 2.3.1.8
   Phosphate + Acetyl-CoA <-> CoA + Acetylphosphate  (cytosol)
   Genes: CP102263_1_497

2. ATP:acetate phosphotransferase (rxn00225_c0), EC 2.7.2.1
   ATP + Acetate <-> ADP + Acetylphosphate  (cytosol)
   Genes: CP102263_1_3050 or CP102263_1_496

3. ATP:propanoate phosphotransferase (rxn00985_c0), EC 2.7.2.15, 2.7.2.1
   ATP + Propionate <-> ADP + Propionyl phosphate  (cytosol)
   Genes: CP102263_1_3050 or CP102263_1_496

4. Butyryl-CoA dehydrogenase (Etf complex) (rxn90001_c0), EC 1.3.1.109
   2 NADH + 2 Oxidizedferredoxin + Crotonyl-CoA -> 2 NAD + Butyryl-CoA + 2 Reducedferredoxin  (cytosol)
   Genes: CP102263_1_1925